# De Novo Triacylglycerol Biosynthesis TG(10:0/16:0/i-17:0) (SMP0031796, PW032695)

Organism: Homo sapiens
Category: Metabolic

## Summary
A triglyceride (TG, triacylglycerol, TAG, or triacylglyceride) is an ester derived from glycerol and three fatty acids. Triglycerides are the main constituents of body fat in humans and other animals, as well as vegetable fat. They are also present in the blood to enable the bidirectional transference of adipose fat and blood glucose from the liver, and are a major component of human skin oils. (Wikipedia) De novo biosynthesis of triglycerides is also known as the phosphatidic acid pathway, and it is mainly associated with the liver and adipose tissue. All membrane-localized enzymes are coloured dark green in the image. First, dihydroxyacetone phosphate (or glycerone phosphate) from glycolysis is used by the cytosolic enzyme glycerol-3-phosphate dehydrogenase [NAD(+)] to synthesize sn-glycerol 3-phosphate. Second, the mitochondrial outer membrane enzyme glycerol-3-phosphate acyltransferase esterifies an acyl-group to the sn-1 position of sn-glycerol 3-phosphate to form 1-acyl-sn-glycerol 3-phosphate (lysophosphatidic acid or LPA). The next three steps are localized to the endoplasmic reticulum membrane. The enzyme 1-acyl-sn-glycerol-3-phosphate acyltransferase converts LPA into phosphatidic acid (1,2-diacyl-sn-glycerol 3-phosphate) by esterifying an acyl-group to the sn-2 position of the glycerol backbone. Next, magnesium-dependent phosphatidate phosphatase catalyzes the conversion of phosphatidic acid into diacylglycerol. Last, the enzyme diacylglycerol O-acyltransferase synthesizes triacylglycerol from diacylglycerol and a fatty acyl-CoA.

## Steps
1. NADH + Dihydroxyacetone phosphate + Hydrogen Ion => NAD + Glycerol 3-phosphate; catalysed by Glycerol-3-phosphate dehydrogenase [NAD(+)], cytoplasmic (GPD1)
2. Decanoyl-CoA + Glycerol 3-phosphate => Coenzyme A + LPA(10:0/0:0); catalysed by Glycerol-3-phosphate acyltransferase 1, mitochondrial (GPAM)
3. Palmityl-CoA + LPA(10:0/0:0) => Coenzyme A + PA(10:0/16:0); catalysed by 1-acyl-sn-glycerol-3-phosphate acyltransferase alpha (AGPAT1)
4. Water + PA(10:0/16:0) => DG(10:0/16:0/0:0) + Phosphate; catalysed by Phosphatidate phosphatase LPIN1 (LPIN1)
5. DG(10:0/16:0/0:0) + Isoheptadecanoyl-CoA => Coenzyme A + TG(10:0/16:0/i-17:0); catalysed by Diacylglycerol O-acyltransferase 1 (DGAT1)

## Linked pathways
Glycolysis via Dihydroxyacetone phosphate

## Proteins
Glycerol-3-phosphate acyltransferase 1, mitochondrial (GPAM, Q9HCL2); Glycerol-3-phosphate dehydrogenase [NAD(+)], cytoplasmic (GPD1, P21695); 1-acyl-sn-glycerol-3-phosphate acyltransferase alpha (AGPAT1, Q99943); Diacylglycerol O-acyltransferase 1 (DGAT1, O75907); Phosphatidate phosphatase LPIN1 (LPIN1, Q14693)

## Metabolites
Coenzyme A; DG(10:0/16:0/0:0); Decanoyl-CoA; Dihydroxyacetone phosphate; Glycerol 3-phosphate; Hydrogen Ion; Isoheptadecanoyl-CoA; LPA(10:0/0:0); NAD; NADH; PA(10:0/16:0); Palmityl-CoA; Phosphate; TG(10:0/16:0/i-17:0); Water

## References
PMID 18238778, PMID 21873652, PMID 16214399, PMID 8944226, PMID 24549054, PMID 7772607, PMID 14702039, PMID 17974005